Gut microbiome atlas model msp_0026: Streptomycin biosynthesis
Organism: Paraprevotella clara (metagenomic species pangenome msp_0026)
6 reactions.
The model file names no subsystems; reactions are grouped by the subsystem or pathway that their identifiers have in BiGG, VMH, KEGG or MetaCyc, so a group may be only a fragment of its pathway.

reaction | equation | compartment | EC | gene rule | PMID
ATP:D-glucose 6-phosphotransferase | ATP + D-Glucose => ADP + D-glucose-6-phosphate | cytosol | 2.7.1.1, 2.7.1.2 | - | -
1D-myo-Inositol 3-phosphate phosphahydrolase | H2O + Inositol 3-phosphate => Phosphate + H+ + L-Inositol | cytosol | 3.1.3.25 | - | -
dTTP:alpha-D-glucose-1-phosphate thymidylyltransferase | Glucose-1-phosphate + TTP <=> PPi + dTDPglucose | cytosol | 2.7.7.24, 2.7.7.33 | - | -
dTDPglucose 4,6-hydro-lyase | dTDPglucose => H2O + dTDP-4-oxo-6-deoxy-D-glucose | cytosol | 4.2.1.46 | - | -
dTDP-4-dehydro-6-deoxy-D-glucose 3,5-epimerase | dTDP-4-oxo-6-deoxy-D-glucose <=> dTDP-4-oxo-L-rhamnose | cytosol | 5.1.3.13 | - | -
dTDP-6-deoxy-L-mannose:NADP+ 4-oxidoreductase | NADPH + H+ + dTDP-4-oxo-L-rhamnose => NADP + dTDP-rhamnose | cytosol | 1.1.1.133 | - | -